One subsystem of GCF_020709235.1 (pascalaldo/bigg_models_data), a genome-scale metabolic model of an organism or community that the file does not name: 13 reactions and 15 genes.
The model file names no subsystems; reactions are grouped by the subsystem or pathway that their identifiers have in BiGG, VMH, KEGG or MetaCyc, so a group may be only a fragment of its pathway.

reaction | equation | compartment | EC | gene rule | PMID
Aminopyrimidine aminohydrolase | H2O + Thiamin -> 4-Amino-5-hydroxymethyl-2-methylpyrimidine + 4-Methyl-5-(2-hydroxyethyl)-thiazole + H+ | cytosol | - | - | -
ATP:GTP 3'-diphosphotransferase | ATP + GTP -> AMP + Guanosine 3'-diphosphate 5'-triphosphate + H+ | cytosol | 2.7.6.5 | CLOINNGCF_020709235_05055 | -
NAD kinase | ATP + NAD+ -> ADP + NADP+ + H+ | cytosol | - | CLOINNGCF_020709235_02890 | -
Pantothenate synthase | Beta-Alanine + ATP + (R)-Pantoate -> AMP + (R)-Pantothenate + Diphosphate + H+ | cytosol | - | - | -
Purine-nucleoside phosphorylase | Phosphate + N Ribosylnicotinamide <-> Nicotinamide + Alpha-D-Ribose 1-phosphate + H+ | cytosol | - | CLOINNGCF_020709235_10585 | -
Phosphopantothenate-cysteine ligase | D-4'-Phosphopantothenate + CTP + L-Cysteine -> N-((R)-4-Phosphopantothenoyl)-L-cysteine + CMP + Diphosphate + H+ | cytosol | - | CLOINNGCF_020709235_13705 | -
Staphyloferrin A Mediated Iron Acquisition | Fe2+ + Staphyloferrin A <-> Iron bound extracellular staphyloferrin A | extracellular space | - | CLOINNGCF_020709235_00620 | -
Staphyloferrin B Mediated Iron Acquisition | Fe2+ + Staphyloferrin B <-> Iron bound extracellular staphyloferrin B | extracellular space | - | CLOINNGCF_020709235_00620 | -
Hydrogen peroxide reductase (thioredoxin) | Hydrogen peroxide + Reduced thioredoxin -> 2 H2O + Oxidized thioredoxin | cytosol | 1.11.1.15, 1.11.1.16 | CLOINNGCF_020709235_05570 or CLOINNGCF_020709235_14320 or CLOINNGCF_020709235_14430 or CLOINNGCF_020709235_19935 or (CLOINNGCF_020709235_00690 and CLOINNGCF_020709235_14430) or (CLOINNGCF_020709235_05570 and CLOINNGCF_020709235_14320) or (CLOINNGCF_020709235_07220 and CLOINNGCF_020709235_14320) or (CLOINNGCF_020709235_14320 and CLOINNGCF_020709235_16350) | -
Thiazole phosphate synthesis | ATP + L-Cysteine + 1-deoxy-D-xylulose 5-phosphate + L-Tyrosine -> 4-Hydroxy-benzyl alcohol + 4-Methyl-5-(2-phosphoethyl)-thiazole + L-Alanine + AMP + CO2 + H2O + Diphosphate + H+ | cytosol | - | CLOINNGCF_020709235_00960 | -
Thiamine diphosphokinase | ATP + Thiamin -> AMP + Thiamine diphosphate + H+ | cytosol | - | CLOINNGCF_020709235_08295 | -
GcvH-L complex ADP ribosylation | N-Lipoyl gcvh-L protein + NAD+ -> N-Lipoyl ADP-ribose gcvh-L protein + Nicotinamide | cytosol | - | - | -
GcvH-L complex reverse ADP ribosylation | N-Lipoyl ADP-ribose gcvh-L protein + H2O -> ADPribose + N-Lipoyl gcvh-L protein + H+ | cytosol | - | CLOINNGCF_020709235_03445 | -

Genes: CLOINNGCF_020709235_03445, CLOINNGCF_020709235_05055, CLOINNGCF_020709235_02890, CLOINNGCF_020709235_10585, CLOINNGCF_020709235_13705, CLOINNGCF_020709235_00620, CLOINNGCF_020709235_05570, CLOINNGCF_020709235_14320, CLOINNGCF_020709235_14430, CLOINNGCF_020709235_19935, CLOINNGCF_020709235_00690, CLOINNGCF_020709235_07220, CLOINNGCF_020709235_16350, CLOINNGCF_020709235_00960, CLOINNGCF_020709235_08295

Subsystem: Cofactor and Prosthetic Group Metabolism